One subsystem of SRR9219910.asm1 (Gibbons-Lab/2021_microbiome_course_data), a genome-scale metabolic model of an organism or community that the file does not name: 7 reactions and 10 genes.
The model file names no subsystems; reactions are grouped by the subsystem or pathway that their identifiers have in BiGG, VMH, KEGG or MetaCyc, so a group may be only a fragment of its pathway.

1. CAt6
   Calcium [cytosol] + Sodium [extracellular space] <=> Calcium [extracellular space] + Sodium [cytosol]
   Genes: k141_52_22

2. 2-dehydro-3-deoxy-D-gluconate transport via proton symport, reversible
   2-Dehydro-3-deoxy-D-gluconate [extracellular space] + H+ [extracellular space] => 2-Dehydro-3-deoxy-D-gluconate [cytosol] + H+ [cytosol]
   Genes: k141_149_58

3. NAt6
   H+ [extracellular space] + Sodium [extracellular space] => H+ [cytosol] + Sodium [cytosol]
   Genes: k141_188_41 or k141_72_9

4. D sorbitol transport in via proton symport
   H+ [extracellular space] + D-Sorbitol [extracellular space] => H+ [cytosol] + D-Sorbitol [cytosol]
   Genes: k141_218_63

5. XANt3
   Uracil [extracellular space] + Xanthine [extracellular space] => Uracil [cytosol] + Xanthine [cytosol]
   Genes: k141_218_119

6. Major Facilitator(MFS) TCDB:2.A.18.6.3
   L-Aspartate [extracellular space] + Sodium [extracellular space] => L-Aspartate [cytosol] + Sodium [cytosol]
   Genes: k141_107_58 or k141_195_71 or k141_218_59

7. Major Facilitator(MFS) TCDB:2.A.1.14.6
   Sodium [extracellular space] + Phosphate [extracellular space] => Sodium [cytosol] + Phosphate [cytosol]
   Genes: k141_195_10

Subsystem: Secondary transporters